AGORA2 Staphylococcus aureus subsp aureus D139: Vitamin B2 metabolism
Organism: Staphylococcus aureus subsp aureus D139
14 reactions and 13 genes.

- D-ribulose 5-phosphate(2-) → 3,4-dihydroxy-2-butanone 4-phosphate + Formate + H+ in the cytosol. 3,4-Dihydroxy-2-butanone-4-phosphate synthase (EC 4.1.99.12), encoded by 585152.3.1109_6.peg.
- 4-(1-D-Ribitylamino)-5-aminouracil + 3,4-dihydroxy-2-butanone 4-phosphate → 6,7-Dimethyl-8-(1-D-ribityl)lumazine + 2 H2O + phosphate in the cytosol. riboflavin synthase (EC 2.5.1.9), encoded by 585152.3.1108_8.peg.
- 2 6,7-Dimethyl-8-(1-D-ribityl)lumazine → 4-(1-D-Ribitylamino)-5-aminouracil + Riboflavin in the cytosol. riboflavin synthase (EC 2.5.1.9), encoded by 585152.3.1110_10.peg.
- ATP + Riboflavin → ADP + FMN + H+ in the cytosol. Riboflavin Kinase (EC 2.7.1.26), encoded by 585152.3.1240_19_17.peg.
- ATP + FMN + H+ → FAD + Diphosphate in the cytosol. FMN Adenylyltransferase (EC 2.7.7.2), encoded by 585152.3.1240_19_17.peg.
- FMN + H+ + NADH → Reduced FMN + NAD+ in the cytosol. FMN reductase (EC 1.5.1.29), encoded by SATG_RS05005.
- 2,5-Diamino-6-(ribosylamino)-4-(3H)-pyrimidinone 5-phosphate + H2O + H+ → 5-Amino-6-(5-phosphoribosylamino)uracil + Ammonium in the cytosol. diaminohydroxyphosphoribosylaminopryrimidine deaminase (25drapp) (EC 3.5.4.26), encoded by 585152.3.1111_2_5.peg.
- 5-Amino-6-(5-phosphoribosylamino)uracil + H+ + NADPH → 5-Amino-6-(5-phosphoribitylamino)uracil + NADP+ in the cytosol. 5-amino-6-(5-phosphoribosylamino)uracil reductase (EC 1.1.1.193), encoded by 585152.3.1111_2_5.peg.
- 5-Amino-6-(5-phosphoribitylamino)uracil + H2O → 4-(1-D-Ribitylamino)-5-aminouracil + phosphate in the cytosol. pyrimidine phosphatase (EC 3.1.3.-), encoded by 585152.3.815.peg.
- 4 Fe2+ + 4 H+ + O2 → 4 Fe3+ + 2 H2O in the cytosol. Ferroxidase (EC 1.16.3.1), encoded by SATG_RS14500.
- GTP + 3 H2O → 2,5-Diamino-6-hydroxy-4-(5-phosphoribosylamino)-pyrimidine + Formate + 2 H+ + Diphosphate in the cytosol. GTP cyclohydrolase II (EC 3.5.4.25), encoded by 585152.3.1109_6.peg.
- 2,5-Diamino-6-hydroxy-4-(5-phosphoribosylamino)-pyrimidine + H2O + H+ → 5-Amino-6-(5-phosphoribosylamino)uracil + Ammonium in the cytosol. diaminohydroxyphosphoribosylaminopyrimidine deaminase (EC 3.5.4.26), encoded by SATG_RS12000 and SATG_RS12000.
- ATP + GTP → AMP + Guanosine 3-diphosphate 5-triphosphate + H+ in the cytosol. GTP diphosphokinase (EC 2.7.6.5), encoded by SATG_RS11320 or (SATG_RS16465 or SATG_RS08015).
- H2O + NMN → phosphate + N-Ribosylnicotinamide in the cytosol. 5-Nucleotidase (dTMP) (EC 3.1.3.35, 3.1.3.5, 3.1.3.89), encoded by SATG_RS17645.